One subsystem of matlab (sysbiolux/ISB705MetabolicNetworkModeling), a genome-scale metabolic model of Homo sapiens: 5 reactions and 7 genes.

1. "Beta-Glucuronidase, Lysosomal"
   H2O + Hyaluronic acid → D-Glucuronic acid + Hyaluronan Degradation Product 1  (lysosome)
   Genes: GUSB or HYAL3

2. "Beta-N-Acetylhexosaminidase, Lysosomal"
   H2O + Hyaluronan Degradation Product 1 → N-Acetyl-D-glucosamine + "Hyaluronan biosynthesis, precursor 1"  (lysosome)
   Genes: (HEXA and HEXB) or HEXA or HEXB

3. "Beta-Glucuronidase, Lysosomal"
   2 H2O + "Hyaluronan biosynthesis, precursor 1" → N-Acetyl-D-glucosamine + D-Glucuronic acid  (lysosome)
   Genes: GUSB

4. Hyaluronan Synthase
   Uridine diphosphate-N-acetylglucosamine [cytosol] + Uridine diphosphate glucuronic acid [cytosol] → 2 Hydrogen Ion [cytosol] + 2 Uridine 5'-diphosphate [cytosol] + "Hyaluronan biosynthesis, precursor 1" [extracellular space]
   Genes: HAS3 or HAS1 or HAS3 or HAS2

5. Hyaluronan Synthase
   Uridine diphosphate-N-acetylglucosamine [cytosol] + Uridine diphosphate glucuronic acid [cytosol] + "Hyaluronan biosynthesis, precursor 1" [extracellular space] → 2 Hydrogen Ion [cytosol] + 2 Uridine 5'-diphosphate [cytosol] + Hyaluronic acid [extracellular space]
   Genes: HAS3 or HAS1 or HAS3 or HAS2

Genes: GUSB, HYAL3, HAS3, HAS1, HAS2, HEXA, HEXB

Subsystem: Hyaluronan metabolism